KBase model GCF_001458475.1: genome-scale metabolic model of Kingella kingae

The model has 983 reactions, 925 metabolites and 537 genes. Metabolites by compartment: cytosol 829, extracellular space 96.
The model file names no subsystems; reactions are grouped by the subsystem or pathway that their identifiers have in BiGG, VMH, KEGG or MetaCyc, so a group may be only a fragment of its pathway.

Subsystems (reactions, genes):
- Reactions with no subsystem: 202, 174
- Exchange and demand reactions: 97, 0
- Transport: 63, 26
- Glycerophospholipid metabolism: 58, 13
- Purine metabolism: 49, 30
- Pyrimidine metabolism: 37, 32
- Fatty acid biosynthesis: 29, 8
- Transport, Inner Membrane: 27, 17
- Porphyrin and chlorophyll metabolism: 22, 9
- Phenylalanine, tyrosine and tryptophan biosynthesis: 19, 19
- Arginine and proline metabolism: 18, 13
- Lipopolysaccharide biosynthesis: 18, 14
- Glycine, serine and threonine metabolism: 17, 16
- Ubiquinone and other terpenoid-quinone biosynthesis: 15, 10
- Cysteine and methionine metabolism: 14, 11
- Glycolysis / Gluconeogenesis: 13, 14
- Pentose phosphate pathway: 13, 14
- Folate biosynthesis: 12, 18
- Terpenoid backbone biosynthesis: 12, 8
- Nicotinate and nicotinamide metabolism: 12, 8
- Pantothenate and CoA biosynthesis: 11, 8
- Citrate cycle (TCA cycle): 10, 7
- Lipopolysaccharide Biosynthesis / Recycling: 10, 0
- Histidine metabolism: 9, 7
- Riboflavin metabolism: 9, 6
- Valine, leucine and isoleucine biosynthesis: 9, 7
- Alanine, aspartate and glutamate metabolism: 9, 9
- Vitamin B6 metabolism: 8, 6
- One carbon pool by folate: 8, 5
- Amino sugar and nucleotide sugar metabolism: 8, 7
- Lysine biosynthesis: 8, 5
- Pyruvate metabolism: 8, 8
- Peptidoglycan biosynthesis: 7, 4
- Streptomycin biosynthesis: 6, 9
- Cofactor and Prosthetic Group Biosynthesis: 5, 3
- Inorganic Ion Transport and Metabolism: 5, 4
- Thiamine metabolism: 5, 2
- Glutathione metabolism: 4, 5
- Oxidative Phosphorylation: 4, 8
- Carotenoid biosynthesis: 3, 2
- Transport, extracellular: 3, 2
- Starch and sucrose metabolism: 3, 2
- Transport, Outer Membrane Porin: 3, 4
- Carbon fixation in photosynthetic organisms: 3, 3
- Valine, leucine and isoleucine degradation: 3, 1
- D-Glutamine and D-glutamate metabolism: 3, 3
- Lipid A-core biosynthesis (E. coli K-12): 2, 2
- Taurine and hypotaurine metabolism: 2, 2
- Inositol phosphate metabolism: 2, 2
- Methane metabolism: 2, 2
- Phenylalanine metabolism: 2, 4
- Nitrogen metabolism: 2, 2
- superpathway of chorismate metabolism: 2, 1
- Lysine degradation: 2, 1
- Galactose metabolism: 2, 2
- Citric Acid Cycle: 2, 4
- Propanoate metabolism: 2, 2
- Fructose and mannose metabolism: 2, 2
- D-Alanine metabolism: 2, 1
- Glyoxylate and dicarboxylate metabolism: 2, 2
- beta-Alanine metabolism: 2, 2
- long-chain fatty acid activation: 2, 1
- Biosynthesis of siderophore group nonribosomal peptides: 1, 1
- S-adenosyl-L-methionine cycle I: 1, 1
- superpathway of (Kdo)2-lipid A biosynthesis: 1, 1
- (aminomethyl)phosphonate degradation: 1, 1
- Cysteine Metabolism: 1, 1
- Transport, Vacuolar: 1, 0
- Purine and Pyrimidine Biosynthesis: 1, 1
- Teichoic acid biosynthesis: 1, 1
- superpathway of phospholipid biosynthesis I (bacteria): 1, 2
- Peptidoglycan Metabolism: 1, 1
- Pentose and glucuronate interconversions: 1, 1
- Transport, periplasmatic: 1, 1
- 1,3-propanediol biosynthesis (engineered): 1, 1
- superoxide radicals degradation: 1, 1
- Oxidoreduction of electron transfer metabolites: 1, 14
- rubber biosynthesis: 1, 1
- heterolactic fermentation: 1, 1
- ATP biosynthesis: 1, 5
- Butanoate metabolism: 1, 1
- superpathway of methylglyoxal degradation: 1, 1
- ophiobolin F biosynthesis: 1, 1
- aerobic respiration I (cytochrome c): 1, 4
- Quinone Biosynthesis: 1, 1
- Carbon fixation pathways in prokaryotes: 1, 4
- superpathway of cytosolic glycolysis (plants), pyruvate dehydrogenase and TCA cycle: 1, 3
- Channel-type facilitator: 1, 2
- Nucleotide Metabolism: 1, 1
- Aminobenzoate degradation: 1, 12
- superpathway of histidine, purine, and pyrimidine biosynthesis: 1, 1
- Respiration: 1, 2
- pentose phosphate pathway (oxidative branch) I: 1, 1
- Fatty acid activation: 1, 1
- Threonine and Lysine Metabolism: 1, 0
- L-leucine degradation I: 1, 0
- L-lysine biosynthesis I: 1, 0
- Glycerolipid metabolism: 1, 0
- Fatty acid synthesis: 1, 0
- L-isoleucine degradation I: 1, 0
- Valine, leucine, and isoleucine metabolism: 1, 0
- Lipids: 1, 0

Biomass reaction GramNegativeBiomass auto biomass: 35.5403 H2O + 40.1102 ATP + 0.00309647 NAD + 0.00309647 NADP + 0.00309647 CoA + 0.00309647 FAD + 0.00309647 Pyridoxal phosphate + 0.00309647 S-Adenosyl-L-methionine + 0.219088 L-Glutamate + 0.00309647 Heme + 0.00309647 Mn2+ + 0.50987 Glycine + 0.00309647 Zn2+ + 0.427934 L-Alanine + 0.135407 GTP + 0.285438 L-Lysine + 0.200831 L-Aspartate + 0.00309647 GSH + 0.00309647 Sulfate + 0.246697 L-Arginine + 0.0841036 CTP + 0.219088 L-Glutamine + 0.179456 L-Serine + 0.00309647 TPP + 0.00309647 Cu2+ + 0.127801 L-Methionine + 0.0908319 UTP + 0.00309647 Ca2+ + 0.0472019 L-Tryptophan + 0.154519 L-Phenylalanine + 0.120677 L-Tyrosine + 0.0761465 L-Cysteine + 0.00309647 Tetrahydrofolate + 0.00309647 Cl- + 0.375389 L-Leucine + 0.0171427 dATP + 0.00309647 Putrescine + 0.0792636 L-Histidine + 0.184355 L-Proline + 0.200831 L-Asparagine + 0.00309647 Co2+ + 0.352233 L-Valine + 0.211073 L-Threonine + 0.00309647 Calomide + 0.00309647 10-Formyltetrahydrofolate + 0.00309647 K+ + 0.00309647 Riboflavin + 0.0148998 dGTP + 0.00309647 Mg + 0.00309647 Spermidine + 0.241799 L-Isoleucine + 0.00309647 5-Methyltetrahydrofolate + 0.0148998 dCTP + 0.0171427 TTP + 0.00309647 Siroheme + 0.0250106 Bactoprenyl diphosphate + 0.00309647 Fe2+ + 0.00309647 fe3 + 0.00309647 ACP + 0.00309647 2-Demethylmenaquinone 8 + 0.0250106 core oligosaccharide lipid A + 0.00309647 Menaquinone 8 + 0.010648 phosphatidylethanolamine dioctadecanoyl + 0.010648 Phosphatidylglycerol dioctadecanoyl + 0.00309647 Ubiquinone-8 + 0.0250106 Peptidoglycan polymer (n subunits) + 0.010648 Diisoheptadecanoylphosphatidylethanolamine + 0.010648 Dianteisoheptadecanoylphosphatidylethanolamine + 0.010648 Diisoheptadecanoylphosphatidylglycerol + 0.010648 Dianteisoheptadecanoylphosphatidylglycerol + 0.010648 Stearoylcardiolipin (B. subtilis) + 0.010648 Isoheptadecanoylcardiolipin (B. subtilis) + 0.010648 Anteisoheptadecanoylcardiolipin (B. subtilis) + Protein biosynthesis + DNA replication + RNA transcription => 40 ADP + 39.9969 Phosphate + 0.484603 PPi + 40 H+ + 0.00309647 Dimethylbenzimidazole + 0.00309647 Cobinamide + Biomass + 0.00309647 apo-ACP + 0.0250106 Peptidoglycan polymer (n-1 subunits)